A KEGG organism pathway
Organism: Shewanella polaris (Prokaryotes > Bacteria > other Gammaproteobacteria > Shewanella)
Derived from the reference map by orthology, which does not show that the pathway is active here.

Reactions:
- 2-Hydroxy-2,4-pentadienoate => 4-Hydroxy-2-oxopentanoate. 2-Hydroxy-2,4-pentadienoate + H2O <=> 4-Hydroxy-2-oxopentanoate (R02601, EC 4.2.1.80). Catalysed by 2-keto-4-pentenoate hydratase: FH971_09565.
- Acetaldehyde => Acetyl-CoA. Acetaldehyde + CoA + NAD+ <=> Acetyl-CoA + NADH + H+ (R00228, EC 1.2.1.10). Catalysed by acetaldehyde dehydrogenase / alcohol dehydrogenase: adhE (FH971_10475).
- 2-Carboxy-2,5-dihydro-5-oxofuran-2-acetate => 2-Oxo-2,3-dihydrofuran-5-acetate. 2-Carboxy-2,5-dihydro-5-oxofuran-2-acetate <=> 2-Oxo-2,3-dihydrofuran-5-acetate + CO2 (R03470, EC 4.1.1.44). Catalysed by 4-carboxymuconolactone decarboxylase: FH971_20145.
- Phenol => 4-Hydroxybenzoate. 4-Hydroxybenzoate <=> Phenol + CO2 (R01238, EC 4.1.1.61). Catalysed by flavin prenyltransferase: FH971_03015.
- 1-Hydroxymethylnaphthalene => 1-Naphthaldehyde. 1-Hydroxymethylnaphthalene + NAD+ <=> 1-Naphthaldehyde + NADH + H+ (R06917, EC 1.1.1.1). Catalysed by S-(hydroxymethyl)glutathione dehydrogenase / alcohol dehydrogenase: FH971_20315; acetaldehyde dehydrogenase / alcohol dehydrogenase: adhE; alcohol dehydrogenase: yiaY (FH971_05845).
- (2-Naphthyl)methanol => 2-Naphthaldehyde. (2-Naphthyl)methanol + NAD+ <=> 2-Naphthaldehyde + NADH + H+ (R06927, EC 1.1.1.1). Catalysed by S-(hydroxymethyl)glutathione dehydrogenase / alcohol dehydrogenase: FH971_20315; acetaldehyde dehydrogenase / alcohol dehydrogenase: adhE; alcohol dehydrogenase: yiaY.

This pathway is Degradation of aromatic compounds - Shewanella polaris.
KEGG pathway spol01220
Class: Pathway map
